One subsystem of 1382923.3 (emmamglass/Bacterial_Pathogens_GENRE_Database), a genome-scale metabolic model of Helicobacter pylori oki154: 5 reactions and 1 gene.
The model file names no subsystems; reactions are grouped by the subsystem or pathway that their identifiers have in BiGG, VMH, KEGG or MetaCyc, so a group may be only a fragment of its pathway.
Identifiers like hpd:KHP_0323 are KEGG genes, often of other species, which seem to stand in for this genome's matching genes.

reaction | equation | compartment | EC | gene rule | PMID
(R)-2,3-Dihydroxy-3-methylbutanoate:NADP+ oxidoreductase (isomerizing) | (2S)-2-hydroxy-2-methyl-3-oxobutanoate + NADPH + H+ <=> (2R)-2,3-dihydroxy-3-methylbutanoate + NADP | cytosol | 1.1.1.86 | hpd:KHP_0323 | -
(S)-2-Acetolactate methylmutase | (2S)-2-hydroxy-2-methyl-3-oxobutanoate <=> 2-Oxo-3-hydroxyisovalerate | cytosol | 1.1.1.86, 5.4.99.3 | hpd:KHP_0323 | -
(R)-2,3-Dihydroxy-3-methylbutanoate:NADP+ oxidoreductase | NADP + 2,3-Dihydroxy-isovalerate <=> NADPH + H+ + 2-Oxo-3-hydroxyisovalerate | cytosol | 1.1.1.86 | hpd:KHP_0323 | -
(S)-2-Aceto-2-hydroxybutanoate:NADP+ oxidoreductase (isomerizing) | 2-Aceto-2-hydroxybutanoate <=> (R)-3-Hydroxy-3-methyl-2-oxopentanoate | cytosol | 1.1.1.86, 5.4.99.3 | hpd:KHP_0323 | -
(R)-2,3-Dihydroxy-3-methylpentanoate:NADP+ oxidoreductase | 2,3-Dihydroxy-3-methylvalerate + NADP <=> NADPH + H+ + (R)-3-Hydroxy-3-methyl-2-oxopentanoate | cytosol | 1.1.1.86 | hpd:KHP_0323 | -

Subsystem: Valine, leucine and isoleucine biosynthesis